Biotin metabolism in an organism or community that the file does not name
Subsystem of Pseudomonas_E_iridis_S13_bc10__testmultiplegenomes_RAST_fbamodel_SEED_model (TheMEMOLab/SalmonMicrobialGenomeAtlas_SMGA), a genome-scale metabolic model of an organism or community that the file does not name. It holds 6 reactions and 5 genes.
The model file names no subsystems; reactions are grouped by the subsystem or pathway that their identifiers have in BiGG, VMH, KEGG or MetaCyc, so a group may be only a fragment of its pathway.

1. Biotin:CoA ligase (AMP-forming) (rxn00792_c0), EC 6.2.1.11, 6.3.4.10, 6.3.4.11
   ATP + BIOT => PPi + Biotinyl-5-AMP  (cytosol_0)
   Genes: Pseudomonas_E_iridis_S13_bc10__testmultiplegenomes.RAST.CDS.5161

2. Biotinyl-5'-AMP:apo-[carboxylase] ligase (AMP-forming) (rxn06864_c0), EC 6.3.4.10, 6.3.4.11, 6.3.4.15
   Biotinyl-5-AMP + Apo-[carboxylase] <=> AMP + H+ + Holo-[carboxylase]  (cytosol_0)
   Genes: Pseudomonas_E_iridis_S13_bc10__testmultiplegenomes.RAST.CDS.5161

3. 6 Carboxyhexanoyl CoA L alanine C carboxyhexanoyltransferase decarboxylating (rxn02297_c0), EC 2.3.1.47
   L-Alanine + H+ + Pimeloyl-CoA => CoA + CO2 + 8-Amino-7-oxononanoate  (cytosol_0)
   Genes: Pseudomonas_E_iridis_S13_bc10__testmultiplegenomes.RAST.CDS.5060

4. S-Adenosyl-L-methionine:8-amino-7-oxononanoate aminotransferase (rxn02312_c0), EC 2.6.1.62
   S-Adenosyl-L-methionine + 8-Amino-7-oxononanoate <=> 7-8-Diaminononanoate + S-Adenosyl-4-methylthio-2-oxobutanoate  (cytosol_0)
   Genes: Pseudomonas_E_iridis_S13_bc10__testmultiplegenomes.RAST.CDS.4948

5. 7,8-Diaminononanoate:carbon-dioxide cyclo-ligase (rxn02277_c0), EC 6.3.3.3
   ATP + CO2 + 7-8-Diaminononanoate => ADP + Phosphate + 3 H+ + Dethiobiotin  (cytosol_0)
   Genes: Pseudomonas_E_iridis_S13_bc10__testmultiplegenomes.RAST.CDS.5063

6. pimelyl acyl carrier protein methyl ester hydrolase (rxn16573_c0), EC 3.1.1.85
   H2O + O-[S-(6-methoxycarbonylhexanoyl)pantetheine-4'-phosphoryl]-L-serine(1-) residue <=> Methanol + 7-Hydroxy-7-oxoheptanoyl-[acyl-carrier protein]  (cytosol_0)
   Genes: Pseudomonas_E_iridis_S13_bc10__testmultiplegenomes.RAST.CDS.5061

Genes: Pseudomonas_E_iridis_S13_bc10__testmultiplegenomes.RAST.CDS.5161, Pseudomonas_E_iridis_S13_bc10__testmultiplegenomes.RAST.CDS.4948, Pseudomonas_E_iridis_S13_bc10__testmultiplegenomes.RAST.CDS.5063, Pseudomonas_E_iridis_S13_bc10__testmultiplegenomes.RAST.CDS.5060, Pseudomonas_E_iridis_S13_bc10__testmultiplegenomes.RAST.CDS.5061